Organism: Homo sapiens
Category: Metabolic

Summary:
A triglyceride (TG, triacylglycerol, TAG, or triacylglyceride) is an ester derived from glycerol and three fatty acids. Triglycerides are the main constituents of body fat in humans and other animals, as well as vegetable fat. They are also present in the blood to enable the bidirectional transference of adipose fat and blood glucose from the liver, and are a major component of human skin oils. (Wikipedia) De novo biosynthesis of triglycerides is also known as the phosphatidic acid pathway, and it is mainly associated with the liver and adipose tissue. All membrane-localized enzymes are coloured dark green in the image. First, dihydroxyacetone phosphate (or glycerone phosphate) from glycolysis is used by the cytosolic enzyme glycerol-3-phosphate dehydrogenase [NAD(+)] to synthesize sn-glycerol 3-phosphate. Second, the mitochondrial outer membrane enzyme glycerol-3-phosphate acyltransferase esterifies an acyl-group to the sn-1 position of sn-glycerol 3-phosphate to form 1-acyl-sn-glycerol 3-phosphate (lysophosphatidic acid or LPA). The next three steps are localized to the endoplasmic reticulum membrane. The enzyme 1-acyl-sn-glycerol-3-phosphate acyltransferase converts LPA into phosphatidic acid (1,2-diacyl-sn-glycerol 3-phosphate) by esterifying an acyl-group to the sn-2 position of the glycerol backbone. Next, magnesium-dependent phosphatidate phosphatase catalyzes the conversion of phosphatidic acid into diacylglycerol. Last, the enzyme diacylglycerol O-acyltransferase synthesizes triacylglycerol from diacylglycerol and a fatty acyl-CoA.

Reactions and transport:
1. NADH + Dihydroxyacetone phosphate + Hydrogen Ion => NAD + Glycerol 3-phosphate; enzyme: Glycerol-3-phosphate dehydrogenase [NAD(+)], cytoplasmic (GPD1)
2. Isodocosanoyl-CoA + Glycerol 3-phosphate => Coenzyme A + LPA(i-22:0/0:0); enzyme: Glycerol-3-phosphate acyltransferase 1, mitochondrial (GPAM)
3. LPA(i-22:0/0:0) + Isononadecanoyl-CoA => Coenzyme A + PA(i-22:0/i-19:0); enzyme: 1-acyl-sn-glycerol-3-phosphate acyltransferase alpha (AGPAT1)
4. PA(i-22:0/i-19:0) + Water => DG(i-22:0/i-19:0/0:0) + Phosphate; enzyme: Phosphatidate phosphatase LPIN1 (LPIN1)
5. DG(i-22:0/i-19:0/0:0) + Anteisopentacosanoyl-CoA => Coenzyme A + TG(i-22:0/i-19:0/a-25:0); enzyme: Diacylglycerol O-acyltransferase 1 (DGAT1)

Linked pathways:
Glycolysis via Dihydroxyacetone phosphate

Proteins:
Glycerol-3-phosphate acyltransferase 1, mitochondrial (GPAM, Q9HCL2); Glycerol-3-phosphate dehydrogenase [NAD(+)], cytoplasmic (GPD1, P21695); 1-acyl-sn-glycerol-3-phosphate acyltransferase alpha (AGPAT1, Q99943); Diacylglycerol O-acyltransferase 1 (DGAT1, O75907); Phosphatidate phosphatase LPIN1 (LPIN1, Q14693)

Metabolites:
Anteisopentacosanoyl-CoA; Coenzyme A; DG(i-22:0/i-19:0/0:0); Dihydroxyacetone phosphate; Glycerol 3-phosphate; Hydrogen Ion; Isodocosanoyl-CoA; Isononadecanoyl-CoA; LPA(i-22:0/0:0); NAD; NADH; PA(i-22:0/i-19:0); Phosphate; TG(i-22:0/i-19:0/a-25:0); Water

References:
PMID 18238778, PMID 21873652, PMID 16214399, PMID 8944226, PMID 24549054, PMID 7772607, PMID 14702039, PMID 17974005

Pathway: De Novo Triacylglycerol Biosynthesis TG(i-22:0/i-19:0/a-25:0) (SMP0042321, PW043225)